Cardiolipin Biosynthesis CL(14:1(9Z)/14:1(9Z)/15:0/18:0) (SMP0096996, PW098019)

Organism: Drosophila melanogaster
Category: Metabolic

Description
Cardiolipin (CL) is an important component of the inner mitochondrial membrane where it constitutes about 20% of the total lipid composition. It is essential for the optimal function of numerous enzymes that are involved in mitochondrial energy metabolism (Wikipedia). Cardiolipin biosynthesis occurs mainly in the mitochondria, but there also exists an alternative synthesis route for CDP-diacylglycerol that takes place in the endoplasmic reticulum. This second route may supplement this pathway. All membrane-localized enzymes are coloured dark green in the image. First, dihydroxyacetone phosphate (or glycerone phosphate) from glycolysis is used by the cytosolic enzyme glycerol-3-phosphate dehydrogenase [NAD(+)] to synthesize sn-glycerol 3-phosphate. Second, the mitochondrial outer membrane enzyme glycerol-3-phosphate acyltransferase esterifies an acyl-group to the sn-1 position of sn-glycerol 3-phosphate to form 1-acyl-sn-glycerol 3-phosphate (lysophosphatidic acid or LPA). Third, the enzyme 1-acyl-sn-glycerol-3-phosphate acyltransferase converts LPA into phosphatidic acid (PA or 1,2-diacyl-sn-glycerol 3-phosphate) by esterifying an acyl-group to the sn-2 position of the glycerol backbone. PA is then transferred to the inner mitochondrial membrane to continue cardiolipin synthesis. Fourth, magnesium-dependent phosphatidate cytidylyltransferase catalyzes the conversion of PA into CDP-diacylglycerol. Fifth, CDP-diacylglycerol--glycerol-3-phosphate 3-phosphatidyltransferase synthesizes phosphatidylglycerophosphate (PGP). Sixth, phosphatidylglycerophosphatase and protein-tyrosine phosphatase dephosphorylates PGP to form phosphatidylglycerol (PG). Last, cardiolipin synthase catalyzes the synthesis of cardiolipin by transferring a phosphatidyl group from a second CDP-diacylglycerol to PG. It requires a divalent metal cation cofactor.

Steps
1. NADH + Dihydroxyacetone phosphate + Hydrogen Ion => NAD + Glycerol 3-phosphate; catalyst: Glycerol-3-phosphate dehydrogenase [NAD(+)], cytoplasmic (Gpdh)
2. Myristoleoyl-CoA + Glycerol 3-phosphate => Coenzyme A + LPA(14:1(9Z)/0:0); catalyst: BcDNA.GH07066 (mino)
3. Myristoleoyl-CoA + LPA(14:1(9Z)/0:0) => Coenzyme A + PA(14:1(9Z)/14:1(9Z)); catalyst: 1-acyl-sn-glycerol-3-phosphate acyltransferase (Agpat1)
4. Transport: PA(14:1(9Z)/14:1(9Z)) [Mitochondrial Outer Membrane] => PA(14:1(9Z)/14:1(9Z)) [Mitochondrial Inner Membrane]
5. Cytidine triphosphate + PA(14:1(9Z)/14:1(9Z)) => CDP-DG(14:1(9Z)/14:1(9Z)) + Pyrophosphate; catalyst: Phosphatidate cytidylyltransferase (CdsA-RA); EC 2.7.7.41
6. CDP-DG(14:1(9Z)/14:1(9Z)) + Glycerol 3-phosphate => Cytidine monophosphate + PGP(14:1(9Z)/14:1(9Z)); catalyst: CDP-diacylglycerol--glycerol-3-phosphate 3-phosphatidyltransferase (PL D); EC 2.7.8.5
7. Water + PGP(14:1(9Z)/14:1(9Z)) => PG(14:1(9Z)/14:1(9Z)) + Phosphate; catalyst: Phosphatidylglycerophosphatase and protein-tyrosine phosphatase 1 (PTPMT1)
8. PG(14:1(9Z)/14:1(9Z)) + CDP-DG(15:0/18:0) => Cytidine monophosphate + CL(14:1(9Z)/14:1(9Z)/15:0/18:0); catalyst: Probable cardiolipin synthase (CMP-forming) (CLS)

Linked pathways
Glycolysis via Dihydroxyacetone phosphate

Proteins
Phosphatidate cytidylyltransferase (CdsA-RA, B6IDT4); BcDNA.GH07066 (mino, Q9Y137); 1-acyl-sn-glycerol-3-phosphate acyltransferase (Agpat1, Q9VYJ4); Glycerol-3-phosphate dehydrogenase [NAD(+)], cytoplasmic (Gpdh, Q9VML0); CDP-diacylglycerol--glycerol-3-phosphate 3-phosphatidyltransferase (PL D, Q9VE36); Phosphatidylglycerophosphatase and protein-tyrosine phosphatase 1 (PTPMT1, Q9VCI6); Probable cardiolipin synthase (CMP-forming) (CLS, Q9VBN4)

Metabolites
CDP-DG(14:1(9Z)/14:1(9Z)); CDP-DG(15:0/18:0); CL(14:1(9Z)/14:1(9Z)/15:0/18:0); Coenzyme A; Cytidine monophosphate; Cytidine triphosphate; Dihydroxyacetone phosphate; Glycerol 3-phosphate; Hydrogen Ion; LPA(14:1(9Z)/0:0); Myristoleoyl-CoA; NAD; NADH; PA(14:1(9Z)/14:1(9Z)); PG(14:1(9Z)/14:1(9Z)); PGP(14:1(9Z)/14:1(9Z)); Phosphate; Pyrophosphate; Water